One subsystem of Lactobacillus brevis DmCS_003 (Tjmoutinho/Lactobacillus), a genome-scale metabolic model of Levilactobacillus brevis: 18 reactions and 4 genes.
The model file names no subsystems; reactions are grouped by the subsystem or pathway that their identifiers have in BiGG, VMH, KEGG or MetaCyc, so a group may be only a fragment of its pathway.

1. Dodecanoyl-[acyl-carrier protein]:malonyl-CoA C-acyltransferase(decarboxylating, oxoacyl- and enoyl-reducing), EC 1.3.1.9, 2.3.1.86
   NADH + 2 H+ + (2E)-Dodecenoyl-[acp] → NAD + Dodecanoyl-ACP  (cytosol)
   Genes: 1580__SBML_DOT2SBML_DOT__peg_._289

2. dodecanoyl-[acyl-carrier-protein]:malonyl-[acyl-carrier-protein] C-acyltransferase (decarboxylating), EC 2.3.1.179, 2.3.1.180, 2.3.1.41
   Dodecanoyl-ACP + Malonyl-acyl-carrierprotein- → CO2 + 3-oxotetradecanoyl-acp + ACP  (cytosol)
   Genes: 1580__SBML_DOT2SBML_DOT__peg_._295 and 1580__SBML_DOT2SBML_DOT__peg_._299

3. [Acyl-carrier-protein] acetyltransferase
   CoA + H+ + hexadecanoyl-acp ⇌ Palmitoyl-CoA + ACP  (cytosol)
   Genes: 1580__SBML_DOT2SBML_DOT__peg_._297

4. Malonyl-CoA:[acyl-carrier-protein] S-malonyltransferase, EC 2.3.1.39, 2.3.1.85, 2.3.1.86
   H+ + Malonyl-CoA + ACP ⇌ CoA + Malonyl-acyl-carrierprotein-  (cytosol)
   Genes: 1580__SBML_DOT2SBML_DOT__peg_._297

5. butyryl-[acyl-carrier protein]:malonyl-[acyl-carrier-protein] C-acyltransferase (decarboxylating), EC 2.3.1.179, 2.3.1.180, 2.3.1.41
   Butyryl-ACP + Malonyl-acyl-carrierprotein- → CO2 + 3-Oxohexanoyl-[acp] + ACP  (cytosol)
   Genes: 1580__SBML_DOT2SBML_DOT__peg_._295 and 1580__SBML_DOT2SBML_DOT__peg_._299

6. acetyl-CoA:[acyl-carrier-protein] S-acetyltransferase, EC 2.3.1.179, 2.3.1.180, 2.3.1.38
   Acetyl-CoA + ACP ⇌ CoA + Acetyl-ACP  (cytosol)
   Genes: 1580__SBML_DOT2SBML_DOT__peg_._295 and 1580__SBML_DOT2SBML_DOT__peg_._299

7. Acyl-[acyl-carrier-protein]:malonyl-[acyl-carrier-protein] C-acyltransferase (decarboxylating), EC 2.3.1.179, 2.3.1.180, 2.3.1.41
   Malonyl-acyl-carrierprotein- + Acetyl-ACP → CO2 + Acetoacetyl-ACP + ACP  (cytosol)
   Genes: 1580__SBML_DOT2SBML_DOT__peg_._295 and 1580__SBML_DOT2SBML_DOT__peg_._299

8. hexanoyl-[acyl-carrier protein]:malonyl-[acyl-carrier-protein] C-acyltransferase (decarboxylating), EC 2.3.1.179, 2.3.1.180, 2.3.1.41
   H+ + Hexanoyl-ACP + Malonyl-acyl-carrierprotein- → CO2 + 3-oxooctanoyl-acp + ACP  (cytosol)
   Genes: 1580__SBML_DOT2SBML_DOT__peg_._295 and 1580__SBML_DOT2SBML_DOT__peg_._299

9. Decanoyl-[acyl-carrier protein]:malonyl-[acyl-carrier-protein] C-acyltransferase (decarboxylating), EC 2.3.1.179, 2.3.1.180, 2.3.1.41
   Decanoyl-ACP + Malonyl-acyl-carrierprotein- → CO2 + 3-oxododecanoyl-acp + ACP  (cytosol)
   Genes: 1580__SBML_DOT2SBML_DOT__peg_._295 and 1580__SBML_DOT2SBML_DOT__peg_._299

10. Tetradecanoyl-[acyl-carrier protein]:malonyl-[acyl-carrier-protein] C-acyltransferase (decarboxylating), EC 2.3.1.179, 2.3.1.180, 2.3.1.41
   Myristoyl-ACP + Malonyl-acyl-carrierprotein- → CO2 + 3-oxohexadecanoyl-acp + ACP  (cytosol)
   Genes: 1580__SBML_DOT2SBML_DOT__peg_._295 and 1580__SBML_DOT2SBML_DOT__peg_._299

11. Octanoyl-[acyl-carrier protein]:malonyl-[acyl-carrier-protein] C-acyltransferase (decarboxylating), EC 2.3.1.179, 2.3.1.180, 2.3.1.41
   Octanoyl-ACP + Malonyl-acyl-carrierprotein- → CO2 + 3-oxodecanoyl-acp + ACP  (cytosol)
   Genes: 1580__SBML_DOT2SBML_DOT__peg_._295 and 1580__SBML_DOT2SBML_DOT__peg_._299

12. Decanoyl-[acyl-carrier protein]:malonyl-CoA C-acyltransferase(decarboxylating, oxoacyl- and enoyl-reducing), EC 1.3.1.9, 2.3.1.86
   NADH + 2 H+ + (2E)-Decenoyl-[acp] → NAD + Decanoyl-ACP  (cytosol)
   Genes: 1580__SBML_DOT2SBML_DOT__peg_._289

13. Butyryl-[acyl-carrier protein]:malonyl-CoA C-acyltransferase(decarboxylating, oxoacyl- and enoyl-reducing), EC 1.3.1.9, 2.3.1.86
   NADH + 2 H+ + But-2-enoyl-[acyl-carrier protein] → NAD + Butyryl-ACP  (cytosol)
   Genes: 1580__SBML_DOT2SBML_DOT__peg_._289

14. rxn07579, EC 1.3.1.-, 1.3.1.9
   NADH + H+ + (2E)-Octadecenoyl-[acp] ⇌ NAD + Stearoyl-[acyl-carrier protein]  (cytosol)
   Genes: 1580__SBML_DOT2SBML_DOT__peg_._289

15. Octanoyl-[acyl-carrier protein]:malonyl-CoA C-acyltransferase(decarboxylating, oxoacyl- and enoyl-reducing), EC 1.3.1.9, 2.3.1.86
   NADH + H+ + (2E)-Octenoyl-[acp] → NAD + Octanoyl-ACP  (cytosol)
   Genes: 1580__SBML_DOT2SBML_DOT__peg_._289

16. Hexadecanoyl-[acyl-carrier protein]:malonyl-CoA C-acyltransferase(decarboxylating, oxoacyl- and enoyl-reducing), EC 1.3.1.9, 2.3.1.86
   NADH + H+ + (2E)-Hexadecenoyl-[acp] → NAD + hexadecanoyl-acp  (cytosol)
   Genes: 1580__SBML_DOT2SBML_DOT__peg_._289

17. Tetradecanoyl-[acyl-carrier protein]:malonyl-CoA C-acyltransferase(decarboxylating, oxoacyl- and enoyl-reducing), EC 1.3.1.9, 2.3.1.86
   NADH + 2 H+ + (2E)-Tetradecenoyl-[acp] → NAD + Myristoyl-ACP  (cytosol)
   Genes: 1580__SBML_DOT2SBML_DOT__peg_._289

18. Hexanoyl-[acyl-carrier protein]:malonyl-CoA C-acyltransferase(decarboxylating, oxoacyl- and enoyl-reducing), EC 1.3.1.9, 2.3.1.86
   NADH + H+ + (2E)-Hexenoyl-[acp] → NAD + Hexanoyl-ACP  (cytosol)
   Genes: 1580__SBML_DOT2SBML_DOT__peg_._289

Genes: 1580__SBML_DOT2SBML_DOT__peg_._295, 1580__SBML_DOT2SBML_DOT__peg_._299, 1580__SBML_DOT2SBML_DOT__peg_._289, 1580__SBML_DOT2SBML_DOT__peg_._297

Subsystem: Fatty acid biosynthesis